Pathway: 2-Oxocarboxylic acid metabolism - Haloferax mediterranei
KEGG pathway hme01210
Organism: Haloferax mediterranei (Prokaryotes > Archaea > Methanobacteriota > Haloferax)
Derived from the reference map by orthology, which does not show that the pathway is active here.
Class: Pathway map

## Valine/isoleucine biosynthesis, pyruvate => valine / 2-oxobutanoate => isoleucine (module M00019, complete in this genome)
Step 1: Pyruvate => (S)-2-Acetolactate. (S)-2-Acetolactate + CO2 <=> 2 Pyruvate (R00226, EC 2.2.1.6). Catalysed by acetolactate synthase I/II/III large subunit: ilvB (HFX_1572), ilvB3 (HFX_6032); acetolactate synthase I/III small subunit: ilvN (HFX_1571).
Step 2: (S)-2-Acetolactate <=> 3-Hydroxy-3-methyl-2-oxobutanoic acid (R05071, EC 1.1.1.86). Catalysed by ketol-acid reductoisomerase: ilvC (HFX_1570).
Step 3: 3-Hydroxy-3-methyl-2-oxobutanoic acid => (R)-2,3-Dihydroxy-3-methylbutanoate. (R)-2,3-Dihydroxy-3-methylbutanoate + NADP+ <=> 3-Hydroxy-3-methyl-2-oxobutanoic acid + NADPH + H+ (R04440, EC 1.1.1.86). Catalysed by ketol-acid reductoisomerase: ilvC.
* Alternative to steps 2-3: (S)-2-Acetolactate => (R)-2,3-Dihydroxy-3-methylbutanoate. (R)-2,3-Dihydroxy-3-methylbutanoate + NADP+ <=> (S)-2-Acetolactate + NADPH + H+ (R04439, EC 1.1.1.86). Catalysed by ketol-acid reductoisomerase: ilvC.
Step 4: (R)-2,3-Dihydroxy-3-methylbutanoate => 3-Methyl-2-oxobutanoic acid. (R)-2,3-Dihydroxy-3-methylbutanoate <=> 3-Methyl-2-oxobutanoic acid + H2O (R04441, EC 4.2.1.9). Catalysed by dihydroxy-acid dehydratase: ilvD (HFX_2667).
Step 5: 3-Methyl-2-oxobutanoic acid <=> L-Valine. L-Valine + 2-Oxoglutarate <=> 3-Methyl-2-oxobutanoic acid + L-Glutamate (R01214, EC 2.6.1.42). Catalysed by branched-chain amino acid aminotransferase: ilvE2 (HFX_0314), ilvE (HFX_0667).
Step 6: New starting compound: 2-Oxobutanoate => (S)-2-Aceto-2-hydroxybutanoate. Pyruvate + 2-Oxobutanoate <=> (S)-2-Aceto-2-hydroxybutanoate + CO2 (R08648, EC 2.2.1.6). Catalysed by acetolactate synthase I/II/III large subunit: ilvB, ilvB3; acetolactate synthase I/III small subunit: ilvN.
Step 7: (S)-2-Aceto-2-hydroxybutanoate <=> (R)-3-Hydroxy-3-methyl-2-oxopentanoate (R05069, EC 1.1.1.86). Catalysed by ketol-acid reductoisomerase: ilvC.
Step 8: (R)-3-Hydroxy-3-methyl-2-oxopentanoate => (R)-2,3-Dihydroxy-3-methylpentanoate. (R)-2,3-Dihydroxy-3-methylpentanoate + NADP+ <=> (R)-3-Hydroxy-3-methyl-2-oxopentanoate + NADPH + H+ (R05068, EC 1.1.1.86). Catalysed by ketol-acid reductoisomerase: ilvC.
Step 9: (R)-2,3-Dihydroxy-3-methylpentanoate => (S)-3-Methyl-2-oxopentanoic acid. (R)-2,3-Dihydroxy-3-methylpentanoate <=> (S)-3-Methyl-2-oxopentanoic acid + H2O (R05070, EC 4.2.1.9). Catalysed by dihydroxy-acid dehydratase: ilvD.
Step 10: (S)-3-Methyl-2-oxopentanoic acid <=> L-Isoleucine. L-Isoleucine + 2-Oxoglutarate <=> (S)-3-Methyl-2-oxopentanoic acid + L-Glutamate (R02199, EC 2.6.1.42). Catalysed by branched-chain amino acid aminotransferase: ilvE2, ilvE.

## Citrate cycle, first carbon oxidation, oxaloacetate => 2-oxoglutarate (module M00010, complete in this genome)
Step 1: Oxaloacetate + Acetyl-CoA => Citrate. Citrate + CoA <=> Acetyl-CoA + H2O + Oxaloacetate (R00351, EC 2.3.3.1, 2.3.3.5). Catalysed by citrate synthase: citZ (HFX_0432), gltA (HFX_6170).
Step 2: Citrate => Isocitrate. Citrate <=> cis-Aconitate + H2O (R01325, EC 4.2.1.3). Catalysed by aconitate hydratase: acnA (HFX_0511), citB (HFX_2049). Then: Isocitrate <=> cis-Aconitate + H2O (R01900, EC 4.2.1.3). Catalysed by aconitate hydratase: acnA, citB. Alternatively: Citrate <=> Isocitrate (R01324, EC 4.2.1.3). Catalysed by aconitate hydratase: acnA, citB.
Step 3: Isocitrate => 2-Oxoglutarate. Isocitrate + NADP+ <=> Oxalosuccinate + NADPH + H+ (R01899, EC 1.1.1.42). Catalysed by isocitrate dehydrogenase: icd (HFX_2613). Then: Oxalosuccinate <=> 2-Oxoglutarate + CO2 (R00268, EC 1.1.1.42). Catalysed by isocitrate dehydrogenase: icd. Alternatively: Isocitrate + NADP+ <=> 2-Oxoglutarate + CO2 + NADPH + H+ (R00267, EC 1.1.1.42). Catalysed by isocitrate dehydrogenase: icd.

## Ornithine biosynthesis, mediated by LysW, glutamate => ornithine (module M00763, complete in this genome)
Step 1: L-Glutamate => LysW-L-glutamate. L-Glutamate + alpha-Aminoadipate carrier protein LysW + ATP <=> LysW-L-glutamate + ADP + Orthophosphate (R10929, EC 6.3.2.60). Catalysed by glutamate---[amino group carrier protein] ligase: argX (HFX_0047).
Step 2: LysW-L-glutamate => LysW-L-glutamyl 5-phosphate. LysW-L-glutamate + ATP <=> LysW-L-glutamyl 5-phosphate + ADP (R10930, EC 2.7.2.19). Catalysed by [amino group carrier protein]-L-2-aminoadipate/L-glutamate 6-kinase: argB (HFX_0044).
Step 3: LysW-L-glutamyl 5-phosphate => LysW-L-glutamate 5-semialdehyde. LysW-L-glutamyl 5-phosphate + NADPH + H+ <=> LysW-L-glutamate 5-semialdehyde + NADP+ + Orthophosphate (R10931, EC 1.2.1.106). Catalysed by [amino group carrier protein]-6-phospho-L-2-aminoadipate/5-phospho-L-glutamate reductase: argC (HFX_0045).
Step 4: LysW-L-glutamate 5-semialdehyde => LysW-L-ornithine. LysW-L-glutamate 5-semialdehyde + L-Glutamate <=> LysW-L-ornithine + 2-Oxoglutarate (R10932, EC 2.6.1.-). Catalysed by [amino-group carrier protein]-gamma-(L-lysyl/L-ornithyl)-L-glutamate aminotransferase: argD (HFX_0043).
Step 5: LysW-L-ornithine => L-Ornithine. LysW-L-ornithine + H2O <=> L-Ornithine + alpha-Aminoadipate carrier protein LysW (R10933, EC 3.5.1.132). Catalysed by [amino group carrier protein]-lysine/ornithine hydrolase: argE (HFX_0042).

## Isoleucine biosynthesis, pyruvate => 2-oxobutanoate (module M00535, complete in this genome)
Step 1: Pyruvate => (R)-2-Methylmalate. Acetyl-CoA + Pyruvate + H2O <=> (R)-2-Methylmalate + CoA (R07399, EC 2.3.3.21). Catalysed by (R)-citramalate synthase: leuA (HFX_0617).
Step 2: (R)-2-Methylmalate => 2-Methylmaleate. (R)-2-Methylmalate <=> 2-Methylmaleate + H2O (R03896, EC 4.2.1.35). Catalysed by 3-isopropylmalate/(R)-2-methylmalate dehydratase large subunit: leuC (HFX_1568); 3-isopropylmalate/(R)-2-methylmalate dehydratase small subunit: leuD (HFX_1567).
Step 3: 2-Methylmaleate => D-erythro-3-Methylmalate. 2-Methylmaleate + H2O <=> D-erythro-3-Methylmalate (R03898, EC 4.2.1.35). Catalysed by 3-isopropylmalate/(R)-2-methylmalate dehydratase large subunit: leuC; 3-isopropylmalate/(R)-2-methylmalate dehydratase small subunit: leuD.
Step 4: D-erythro-3-Methylmalate => 2-Oxobutanoate. 2-Oxobutanoate + CO2 + NADH + H+ <=> D-erythro-3-Methylmalate + NAD+ (R00994, EC 1.1.1.85). Catalysed by 3-isopropylmalate dehydrogenase: leuB (HFX_1566).

## Leucine biosynthesis, 2-oxoisovalerate => 2-oxoisocaproate (module M00432, complete in this genome)
Step 1: 3-Methyl-2-oxobutanoic acid + Acetyl-CoA => alpha-Isopropylmalate. alpha-Isopropylmalate + CoA <=> Acetyl-CoA + 3-Methyl-2-oxobutanoic acid + H2O (R01213, EC 2.3.3.13). Catalysed by 2-isopropylmalate synthase: leuA2 (HFX_1573).
Step 2: alpha-Isopropylmalate => (2R,3S)-3-Isopropylmalate. alpha-Isopropylmalate <=> 2-Isopropylmaleate + H2O (R03968, EC 4.2.1.33). Catalysed by 3-isopropylmalate/(R)-2-methylmalate dehydratase large subunit: leuC; 3-isopropylmalate/(R)-2-methylmalate dehydratase small subunit: leuD. Then: (2R,3S)-3-Isopropylmalate <=> 2-Isopropylmaleate + H2O (R04001, EC 4.2.1.33). Catalysed by 3-isopropylmalate/(R)-2-methylmalate dehydratase large subunit: leuC; 3-isopropylmalate/(R)-2-methylmalate dehydratase small subunit: leuD.
Step 3: (2R,3S)-3-Isopropylmalate => 4-Methyl-2-oxopentanoate. (2R,3S)-3-Isopropylmalate + NAD+ <=> (2S)-2-Isopropyl-3-oxosuccinate + NADH + H+ (R04426, EC 1.1.1.85). Catalysed by 3-isopropylmalate dehydrogenase: leuB. Then: 4-Methyl-2-oxopentanoate + CO2 <=> (2S)-2-Isopropyl-3-oxosuccinate (R01652). Non-enzymatic.

## Lysine biosynthesis, mediated by LysW, 2-aminoadipate => lysine (module M00031, partly present)
Step 1: L-2-Aminoadipate => LysW-gamma-L-alpha-aminoadipate. Reaction R09775. No gene is listed for this step.
Step 2: LysW-gamma-L-alpha-aminoadipate => LysW-gamma-L-alpha-aminoadipyl 6-phosphate. LysW-gamma-L-alpha-aminoadipate + ATP <=> LysW-gamma-L-alpha-aminoadipyl 6-phosphate + ADP (R09776, EC 2.7.2.17). Catalysed by [amino group carrier protein]-L-2-aminoadipate/L-glutamate 6-kinase: argB.
Step 3: LysW-gamma-L-alpha-aminoadipyl 6-phosphate => LysW-gamma-L-alpha-aminoadipate 6-semialdehyde. LysW-gamma-L-alpha-aminoadipyl 6-phosphate + NADPH + H+ <=> LysW-gamma-L-alpha-aminoadipate 6-semialdehyde + NADP+ + Orthophosphate (R09777, EC 1.2.1.103). Catalysed by [amino group carrier protein]-6-phospho-L-2-aminoadipate/5-phospho-L-glutamate reductase: argC.
Step 4: LysW-gamma-L-alpha-aminoadipate 6-semialdehyde => LysW-gamma-L-lysine. LysW-gamma-L-alpha-aminoadipate 6-semialdehyde + L-Glutamate <=> LysW-gamma-L-lysine + 2-Oxoglutarate (R09778, EC 2.6.1.118). Catalysed by [amino-group carrier protein]-gamma-(L-lysyl/L-ornithyl)-L-glutamate aminotransferase: argD.
Step 5: LysW-gamma-L-lysine => L-Lysine. LysW-gamma-L-lysine + H2O <=> L-Lysine + alpha-Aminoadipate carrier protein LysW (R09779, EC 3.5.1.130). Catalysed by [amino group carrier protein]-lysine/ornithine hydrolase: argE.

## Ectoine biosynthesis, aspartate => ectoine (module M00033, partly present)
Step 1: L-Aspartate => 4-Phospho-L-aspartate. ATP + L-Aspartate <=> ADP + 4-Phospho-L-aspartate (R00480, EC 2.7.2.4). Catalysed by aspartate kinase: lysC (HFX_0007).
Step 2: 4-Phospho-L-aspartate => L-Aspartate 4-semialdehyde. L-Aspartate 4-semialdehyde + Orthophosphate + NADP+ <=> 4-Phospho-L-aspartate + NADPH + H+ (R02291, EC 1.2.1.11). Catalysed by aspartate-semialdehyde dehydrogenase: asd (HFX_2491).
Step 3: L-Aspartate 4-semialdehyde => L-2,4-Diaminobutanoate. L-Glutamate + L-Aspartate 4-semialdehyde <=> 2-Oxoglutarate + L-2,4-Diaminobutanoate (R06977, EC 2.6.1.76). Catalysed by diaminobutyrate-2-oxoglutarate transaminase: argD (HFX_5045).
Step 4: L-2,4-Diaminobutanoate => N(gamma)-Acetyldiaminobutyrate. Reaction R06978. No gene is listed for this step.
Step 5: N(gamma)-Acetyldiaminobutyrate => Ectoine. Reaction R06979. No gene is listed for this step.

## Further reactions
* N-Acetylornithine => L-Ornithine. N-Acetylornithine + H2O <=> Acetate + L-Ornithine (R00669, EC 3.5.1.16). Catalysed by acetylornithine deacetylase: argE (HFX_0385), argE (HFX_1922).
* Links 2-Oxoglutarate + L-Phenylalanine and L-Glutamate + Phenylpyruvate. L-Phenylalanine + 2-Oxoglutarate <=> Phenylpyruvate + L-Glutamate (R00694, EC 2.6.1.1). Catalysed by aspartate aminotransferase: avtA (HFX_0971), avtA (HFX_1659), aspC1 (HFX_6040).
* Links 2-Oxoglutarate + L-Tyrosine and L-Glutamate + 3-(4-Hydroxyphenyl)pyruvate. L-Tyrosine + 2-Oxoglutarate <=> 3-(4-Hydroxyphenyl)pyruvate + L-Glutamate (R00734, EC 2.6.1.1). Catalysed by aspartate aminotransferase: avtA, aspC1.
* 2-Oxoglutarate => Succinyl-CoA. 2 Reduced ferredoxin + Succinyl-CoA + CO2 + 2 H+ <=> 2 Oxidized ferredoxin + 2-Oxoglutarate + CoA (R01197, EC 1.2.7.11, 1.2.7.3). Catalysed by 2-oxoglutarate/2-oxoacid ferredoxin oxidoreductase subunit alpha: korA (HFX_0862); 2-oxoglutarate/2-oxoacid ferredoxin oxidoreductase subunit beta: korB (HFX_0861).
* 2-Oxoglutarate => Succinyl-CoA. 2-Oxoglutarate + CoA + NAD+ <=> Succinyl-CoA + CO2 + NADH + H+ (R08549, EC 1.2.1.105). Catalysed by dihydrolipoyl dehydrogenase: pdhD (HFX_2955).
* 2-Oxoadipate => Glutaryl-CoA. 2-Oxoadipate + CoA + NAD+ <=> Glutaryl-CoA + CO2 + NADH + H+ (R01933, EC 1.2.1.-). Catalysed by dihydrolipoyl dehydrogenase: pdhD.
* Pyruvate => Acetyl-CoA. Pyruvate + CoA + NAD+ <=> Acetyl-CoA + CO2 + NADH + H+ (R00209, EC 1.2.1.104). Catalysed by pyruvate dehydrogenase E1 component subunit alpha: oxdhA2 (HFX_2266), pdhA1 (HFX_2952), pdhA2 (HFX_6038); pyruvate dehydrogenase E1 component subunit beta: pdhB1 (HFX_2953), pdhB2 (HFX_6037); dihydrolipoyl dehydrogenase: pdhD; pyruvate dehydrogenase E2 component (dihydrolipoyllysine-residue acetyltransferase): pdhC (HFX_2954).
* Pyruvate => Acetyl-CoA. 2 Reduced ferredoxin + Acetyl-CoA + CO2 + 2 H+ <=> 2 Oxidized ferredoxin + Pyruvate + CoA (R01196, EC 1.2.7.1, 1.2.7.11). Catalysed by pyruvate ferredoxin oxidoreductase alpha subunit: porA (HFX_1371); pyruvate ferredoxin oxidoreductase beta subunit: porB (HFX_1370); 2-oxoglutarate/2-oxoacid ferredoxin oxidoreductase subunit alpha: korA; 2-oxoglutarate/2-oxoacid ferredoxin oxidoreductase subunit beta: korB.
* 3-Methyl-2-oxobutanoic acid => 2-Methylpropanoyl-CoA. 3-Methyl-2-oxobutanoic acid + CoA + NAD+ <=> 2-Methylpropanoyl-CoA + CO2 + NADH + H+ (R01210, EC 1.2.1.25). Catalysed by dihydrolipoyl dehydrogenase: pdhD.
* 2-Oxobutanoate => Propanoyl-CoA. 2 Oxidized ferredoxin + 2-Oxobutanoate + CoA <=> 2 Reduced ferredoxin + Propanoyl-CoA + CO2 + 2 H+ (R01199, EC 1.2.7.1). Catalysed by pyruvate ferredoxin oxidoreductase alpha subunit: porA; pyruvate ferredoxin oxidoreductase beta subunit: porB.
* 2-Oxobutanoate <=> (S)-2-Aminobutanoate. (S)-2-Aminobutanoate + 2-Oxoglutarate <=> 2-Oxobutanoate + L-Glutamate (R10991, EC 2.6.1.42). Catalysed by branched-chain amino acid aminotransferase: ilvE2, ilvE.
* (S)-3-Methyl-2-oxopentanoic acid => (S)-2-Methylbutanoyl-CoA. (S)-3-Methyl-2-oxopentanoic acid + CoA + NAD+ <=> (S)-2-Methylbutanoyl-CoA + CO2 + NADH + H+ (R03171, EC 1.2.1.25). Catalysed by dihydrolipoyl dehydrogenase: pdhD.
* Oxaloacetate <=> L-Aspartate. L-Aspartate + 2-Oxoglutarate <=> Oxaloacetate + L-Glutamate (R00355, EC 2.6.1.1). Catalysed by aspartate aminotransferase: avtA, aspC1.
* alpha-Isopropylmalate => (2R,3S)-3-Isopropylmalate. (2R,3S)-3-Isopropylmalate <=> alpha-Isopropylmalate (R10170, EC 4.2.1.33). Catalysed by 3-isopropylmalate/(R)-2-methylmalate dehydratase large subunit: leuC; 3-isopropylmalate/(R)-2-methylmalate dehydratase small subunit: leuD.
* (2R,3S)-3-Isopropylmalate => 4-Methyl-2-oxopentanoate. (2R,3S)-3-Isopropylmalate + NAD+ <=> 4-Methyl-2-oxopentanoate + CO2 + NADH + H+ (R10052, EC 1.1.1.85). Catalysed by 3-isopropylmalate dehydrogenase: leuB.
* 4-Methyl-2-oxopentanoate <=> L-Leucine. L-Leucine + 2-Oxoglutarate <=> 4-Methyl-2-oxopentanoate + L-Glutamate (R01090, EC 2.6.1.42). Catalysed by branched-chain amino acid aminotransferase: ilvE2, ilvE.
* 4-Methyl-2-oxopentanoate => 3-Methylbutanoyl-CoA. 4-Methyl-2-oxopentanoate + CoA + NAD+ <=> 3-Methylbutanoyl-CoA + CO2 + NADH + H+ (R01651, EC 1.2.1.25). Catalysed by dihydrolipoyl dehydrogenase: pdhD.
* L-Alanine <=> Pyruvate. L-Alanine + Glyoxylate <=> Pyruvate + Glycine (R00369, EC 2.6.1.44). Catalysed by alanine-glyoxylate transaminase / serine-glyoxylate transaminase / serine-pyruvate transaminase: HFX_2689.
* 2-(2'-Methylthio)ethylmalic acid <=> 3-(2'-Methylthio)ethylmalic acid (R08620, EC 4.2.1.170). Catalysed by 3-isopropylmalate/(R)-2-methylmalate dehydratase large subunit: leuC.
* Links 2-Oxo-5-methylthiopentanoic acid and Homomethionine. 2-Oxo-5-methylthiopentanoic acid + L-Amino acid <=> Homomethionine + 2-Oxo acid (R08622, EC 2.6.1.-). Catalysed by branched-chain amino acid aminotransferase: ilvE2, ilvE.
* 2-(3'-Methylthio)propylmalic acid <=> 3-(3'-Methylthio)propylmalic acid (R08624, EC 4.2.1.170). Catalysed by 3-isopropylmalate/(R)-2-methylmalate dehydratase large subunit: leuC.
* Links 2-Oxo-6-methylthiohexanoic acid and Dihomomethionine. 2-Oxo-6-methylthiohexanoic acid + L-Amino acid <=> Dihomomethionine + 2-Oxo acid (R08626, EC 2.6.1.-). Catalysed by branched-chain amino acid aminotransferase: ilvE2, ilvE.
* 2-(4'-Methylthio)butylmalic acid <=> 3-(4'-Methylthio)butylmalic acid (R08628, EC 4.2.1.170). Catalysed by 3-isopropylmalate/(R)-2-methylmalate dehydratase large subunit: leuC.
* 2-(5'-Methylthio)pentylmalic acid <=> 3-(5'-Methylthio)pentylmalic acid (R08634, EC 4.2.1.170). Catalysed by 3-isopropylmalate/(R)-2-methylmalate dehydratase large subunit: leuC.
* 2-(6'-Methylthio)hexylmalic acid <=> 3-(6'-Methylthio)hexylmalic acid (R08641, EC 4.2.1.170). Catalysed by 3-isopropylmalate/(R)-2-methylmalate dehydratase large subunit: leuC.
* 2-(7'-Methylthio)heptylmalic acid <=> 3-(7'-Methylthio)heptylmalic acid (R08645, EC 4.2.1.170). Catalysed by 3-isopropylmalate/(R)-2-methylmalate dehydratase large subunit: leuC.

## Modules complete in this genome
* Valine/isoleucine biosynthesis, pyruvate => valine / 2-oxobutanoate => isoleucine (M00019)
* Citrate cycle, first carbon oxidation, oxaloacetate => 2-oxoglutarate (M00010)
* Citrate cycle, second carbon oxidation, 2-oxoglutarate => oxaloacetate (M00011)
* Ornithine biosynthesis, mediated by LysW, glutamate => ornithine (M00763)
* Isoleucine biosynthesis, pyruvate => 2-oxobutanoate (M00535)
* Leucine biosynthesis, 2-oxoisovalerate => 2-oxoisocaproate (M00432)
* Pyruvate oxidation, pyruvate => acetyl-CoA (M00307)
